One subsystem of Roseibacterium-elongatum (paromita98/RECONSTRUCTION-OF-GENOME-SCALE-METABOLIC-MODEL), a genome-scale metabolic model of Roseicyclus elongatus: 3 reactions and 2 genes.

1. Uroporphyrinogen-III carboxy-lyase, EC 4.1.1.37
   4 H+ + UroporphyrinogenIII → 4 CO2 + CoproporphyrinogenIII  (cytosol)
   Genes: NZ_CP004372_1_606819_607844

2. Uroporphyrinogen I carboxy-lyase, EC 4.1.1.37
   4 H+ + UroporphyrinogenI → 4 CO2 + CoproporphyrinogenI  (cytosol)
   Genes: NZ_CP004372_1_606819_607844

3. coproporphyrin ferrochelatase, EC 4.99.1.9
   Fe2+ + Coproporphyrin III → 2 H+ + Fe-coproporphyrin III  (cytosol)
   Genes: NZ_CP004372_1_942178_943185

Subsystem: heme b biosynthesis IV (Gram-positive bacteria)